Purine and Pyrimidine Biosynthesis in an organism or community that the file does not name
Subsystem of bin_64_operams (gzampieri/coco_paper), a genome-scale metabolic model of an organism or community that the file does not name. It holds 25 reactions and 22 genes.
The model file names no subsystems; reactions are grouped by the subsystem or pathway that their identifiers have in BiGG, VMH, KEGG or MetaCyc, so a group may be only a fragment of its pathway.

1. Adenylosuccinate synthase, EC 6.3.4.4
   L-Aspartate + GTP + IMP → N6-(1,2-Dicarboxyethyl)-AMP + GDP + 2 H+ + Phosphate  (cytosol)
   Genes: bin_64_operams__22_27

2. Adenylsuccinate lyase, EC 4.3.2.2
   N6-(1,2-Dicarboxyethyl)-AMP ⇌ AMP + Fumarate  (cytosol)
   Genes: bin_64_operams__41_2

3. Adenylosuccinate lyase, EC 4.3.2.2
   (S)-2-[5-Amino-1-(5-phospho-D-ribosyl)imidazole-4-carboxamido]succinate ⇌ 5-Amino-1-(5-Phospho-D-ribosyl)imidazole-4-carboxamide + Fumarate  (cytosol)
   Genes: bin_64_operams__41_2

4. Phosphoribosylaminoimidazolecarboxamide formyltransferase, EC 2.1.2.3
   10-Formyltetrahydrofolate + 5-Amino-1-(5-Phospho-D-ribosyl)imidazole-4-carboxamide ⇌ 5-Formamido-1-(5-phospho-D-ribosyl)imidazole-4-carboxamide + 5,6,7,8-Tetrahydrofolate  (cytosol)
   Genes: bin_64_operams__59_3

5. IMP cyclohydrolase, EC 3.5.4.10
   H2O + IMP ⇌ 5-Formamido-1-(5-phospho-D-ribosyl)imidazole-4-carboxamide  (cytosol)
   Genes: bin_64_operams__59_3

6. Phosphoribosylglycinamide formyltransferase, EC 2.1.2.2
   10-Formyltetrahydrofolate + N1-(5-Phospho-D-ribosyl)glycinamide ⇌ N2-Formyl-N1-(5-phospho-D-ribosyl)glycinamide + H+ + 5,6,7,8-Tetrahydrofolate  (cytosol)
   Genes: bin_64_operams__59_4

7. Phosphoribosylformylglycinamidine synthase, EC 6.3.5.3
   ATP + N2-Formyl-N1-(5-phospho-D-ribosyl)glycinamide + L-Glutamine + H2O → ADP + 2-(Formamido)-N1-(5-phospho-D-ribosyl)acetamidine + L-Glutamate + H+ + Phosphate  (cytosol)
   Genes: bin_64_operams__59_7 or bin_64_operams__84_1

8. Phosphoribosylaminoimidazole synthase, EC 6.3.3.1
   ATP + 2-(Formamido)-N1-(5-phospho-D-ribosyl)acetamidine → ADP + 5-amino-1-(5-phospho-D-ribosyl)imidazole + 2 H+ + Phosphate  (cytosol)
   Genes: bin_64_operams__59_2 or bin_64_operams__59_5

9. Phosphoribosylaminoimidazole carboxylase, EC 6.3.4.18
   5-amino-1-(5-phospho-D-ribosyl)imidazole + ATP + Bicarbonate → 5-phosphoribosyl-5-carboxyaminoimidazole + ADP + H+ + Phosphate  (cytosol)
   Genes: bin_64_operams__15_22

10. Phosphoribosylaminoimidazole carboxylase (mutase rxn), EC 5.4.99.18
   5-amino-1-(5-phospho-D-ribosyl)imidazole-4-carboxylate ⇌ 5-phosphoribosyl-5-carboxyaminoimidazole  (cytosol)
   Genes: bin_64_operams__15_22

11. Fumarate dependent DHORD, EC 1.3.98.1
   (S)-Dihydroorotate + Fumarate → Orotate + Succinate  (cytosol)

12. Orotate phosphoribosyltransferase, EC 2.4.2.10
   Orotidine 5'-phosphate + Diphosphate ⇌ Orotate + 5-Phospho-alpha-D-ribose 1-diphosphate  (cytosol)
   Genes: bin_64_operams__14_26

13. Glutamine phosphoribosyldiphosphate amidotransferase, EC 2.4.2.14
   L-Glutamine + H2O + 5-Phospho-alpha-D-ribose 1-diphosphate → L-Glutamate + Diphosphate + 5-Phospho-beta-D-ribosylamine  (cytosol)
   Genes: bin_64_operams__59_6

14. Phosphoribosylglycinamide synthase, EC 6.3.4.13
   ATP + Glycine + 5-Phospho-beta-D-ribosylamine ⇌ ADP + N1-(5-Phospho-D-ribosyl)glycinamide + H+ + Phosphate  (cytosol)
   Genes: bin_64_operams__59_2

15. Aspartate carbamoyltransferase, EC 2.1.3.2
   L-Aspartate + Carbamoyl phosphate → N-Carbamoyl-L-aspartate + H+ + Phosphate  (cytosol)
   Genes: bin_64_operams__14_21

16. Dihydroorotase, EC 3.5.2.3
   (S)-Dihydroorotate + H2O ⇌ N-Carbamoyl-L-aspartate + H+  (cytosol)
   Genes: bin_64_operams__14_22

17. CTP synthase (glutamine), EC 6.3.4.2
   ATP + L-Glutamine + H2O + UTP → ADP + CTP + L-Glutamate + 2 H+ + Phosphate  (cytosol)
   Genes: bin_64_operams__24_25

18. Dihydroorotic acid (menaquinone-8)
   (S)-Dihydroorotate + Menaquinone 8 → Menaquinol 8 + Orotate  (cytosol)
   Genes: bin_64_operams__14_24 or (bin_64_operams__14_23 and bin_64_operams__14_24)

19. Dihydoorotic acid dehydrogenase  irreversible, EC 1.3.99.11
   (S)-Dihydroorotate + O2 → Hydrogen peroxide + Orotate  (cytosol)
   Genes: bin_64_operams__14_24

20. IMP dehydrogenase, EC 1.1.1.205
   H2O + IMP + NAD+ → H+ + NADH + Xanthosine 5'-phosphate  (cytosol)
   Genes: bin_64_operams__122_1 or bin_64_operams__37_12

21. GMP synthase, EC 6.3.5.2
   ATP + Ammonium + Xanthosine 5'-phosphate → AMP + GMP + 2 H+ + Diphosphate  (cytosol)
   Genes: bin_64_operams__25_2

22. Guanylate kinase  GMPdATP, EC 2.7.4.8
   DATP + GMP ⇌ DADP + GDP  (cytosol)
   Genes: bin_64_operams__26_13

23. GMP synthase, EC 6.3.5.2
   ATP + L-Glutamine + H2O + Xanthosine 5'-phosphate → AMP + L-Glutamate + GMP + 2 H+ + Diphosphate  (cytosol)
   Genes: bin_64_operams__25_2

24. Orotidine-5'-phosphate decarboxylase, EC 4.1.1.23
   H+ + Orotidine 5'-phosphate → CO2 + UMP  (cytosol)
   Genes: bin_64_operams__14_25

25. Phosphoribosylaminoimidazolesuccinocarboxamide synthase, EC 6.3.2.6
   5-amino-1-(5-phospho-D-ribosyl)imidazole-4-carboxylate + L-Aspartate + ATP → (S)-2-[5-Amino-1-(5-phospho-D-ribosyl)imidazole-4-carboxamido]succinate + ADP + H+ + Phosphate  (cytosol)
   Genes: bin_64_operams__84_2

Genes: bin_64_operams__41_2, bin_64_operams__22_27, bin_64_operams__59_3, bin_64_operams__15_22, bin_64_operams__14_21, bin_64_operams__24_25, bin_64_operams__14_24, bin_64_operams__14_23, bin_64_operams__14_22, bin_64_operams__59_4, bin_64_operams__26_13, bin_64_operams__59_6, bin_64_operams__25_2, bin_64_operams__122_1, bin_64_operams__37_12, bin_64_operams__14_25, bin_64_operams__14_26, bin_64_operams__59_2, bin_64_operams__59_5, bin_64_operams__84_2, bin_64_operams__59_7, bin_64_operams__84_1